Transport reactions in Homo sapiens (part 13 of 22)
Subsystem of blankName (saracardoso/Metabolic_Models), a genome-scale metabolic model of Homo sapiens. It holds 4034 reactions and 586 genes.

2166. MAR00769
   glucosylceramide pool [cytosol] → glucosylceramide pool [lysosome] Closed in the default model.

2167. MAR00791
   D-galactosyl-N-acylsphingosine [cytosol] → D-galactosyl-N-acylsphingosine [lysosome]
   MetaNetX MNXR100012 Closed in the default model.

2168. MAR00796
   SM pool [cytosol] ⇌ SM pool [lysosome]
   MetaNetX MNXR104488

2169. MAR05249
   SM pool [lysosome] → SM pool [endoplasmic reticulum] Closed in the default model.

2170. MAR00798
   sphingosine [cytosol] ⇌ sphingosine [lysosome]
   MetaNetX MNXR104484

2171. MAR00802
   globotriaosylceramide [cytosol] ⇌ globotriaosylceramide [lysosome]
   MetaNetX MNXR100012

2172. MAR00831
   GM1 [cytosol] ⇌ GM1 [lysosome]

2173. MAR00913
   psychosine [cytosol] ⇌ psychosine [lysosome]

2174. MAR00929
   PAPS [cytosol] → PAPS [lysosome] Closed in the default model.

2175. MAR02087
   4-hydroxy-17beta-estradiol [cytosol] ⇌ 4-hydroxy-17beta-estradiol [lysosome]

2176. MAR02090
   17beta-estradiol-3,4-semiquinone [cytosol] ⇌ 17beta-estradiol-3,4-semiquinone [lysosome]

2177. MAR02101
   17beta-estradiol-2,3-semiquinone [cytosol] ⇌ 17beta-estradiol-2,3-semiquinone [lysosome]

2178. MAR03987
   chitobiose [extracellular] → chitobiose [lysosome]
   Evidence: PMID 17267599
   MetaNetX MNXR96669

2179. MAR04887
   H2O [cytosol] → H2O [lysosome]
   Evidence: PMID 3888072, 4684694
   MetaNetX MNXR98641

2180. MAR04907
   ADP [lysosome] + ATP [cytosol] → ADP [cytosol] + ATP [lysosome]
   Genes: NME1-NME2 or NME3 or NME4 or NME5 or NME7 or AK9 or NME6 or NME1 or NME2
   Evidence: PMID 1459, 18406340, 8132483, 14598172
   KEGG R00124

2181. MAR04962
   N-acetylglucosamine [lysosome] → N-acetylglucosamine [cytosol]
   Evidence: PMID 3988731, 6706970, 7050120
   MetaNetX MNXR95252

2182. MAR04960
   N-acetylglucosamine [cytosol] → N-acetylglucosamine [endoplasmic reticulum]
   Evidence: PMID 3988731, 6706970, 7050120
   MetaNetX MNXR95252 Closed in the default model.

2183. MAR05047
   Pi [lysosome] → Pi [cytosol]
   Genes: SLC25A19
   Evidence: PMID 8691743
   MetaNetX MNXR102871

2184. MAR05048
   arginine [lysosome] → arginine [cytosol]
   Genes: SLC36A1
   Evidence: PMID 17466261, 7718542, 10049700, 10072483, 10391915, 10574970, 11004451, 11311135, 11389679, 11557028, 11564694, 11742812, 11827462, 12117417, 12824232, 14574404, 14770310, 7690540, 9751058, 9759917, 12883891, 16288981, 1904693, 4424190, 6432599, 9868191, 15465786, 16082501

2185. MAR05049
   asparagine [lysosome] → asparagine [cytosol]
   Genes: SLC36A1
   Evidence: PMID 11452978

2186. MAR05050
   aspartate [lysosome] → aspartate [cytosol]
   Genes: SLC36A1

2187. MAR05051
   cysteine [lysosome] → cysteine [cytosol]
   Genes: SLC36A1
   Evidence: PMID 911815

2188. MAR05052
   glutamine [lysosome] → glutamine [cytosol]
   Genes: SLC36A1
   Evidence: PMID 11311135, 11742806, 15280038, 16785209, 9829974

2189. MAR05053
   glycine [lysosome] → glycine [cytosol]
   Genes: SLC36A1
   Evidence: PMID 16171773, 911815
   MetaNetX MNXR100368

2190. MAR05054
   histidine [lysosome] → histidine [cytosol]
   Genes: SLC36A1
   Evidence: PMID 14770310, 11004451, 15465786, 16082501, 17466261, 7718542, 10049700, 10072483, 10391915, 10574970, 11311135, 11389679, 11557028, 11564694, 11742812, 11827462, 12117417, 12824232, 14574404, 7690540, 9751058, 9759917, 12883891, 16288981, 1904693, 4424190, 6432599, 9868191
   MetaNetX MNXR100649

2191. MAR05055
   leucine [lysosome] → leucine [cytosol]
   Genes: SLC36A1
   Evidence: PMID 911815, 12930836, 16288981

2192. MAR05056
   lysine [lysosome] → lysine [cytosol]
   Genes: SLC36A1
   Evidence: PMID 17466261, 7718542, 10049700, 10072483, 10391915, 10574970, 11004451, 11311135, 11389679, 11557028, 11564694, 11742812, 11827462, 12117417, 12824232, 14574404, 14770310, 7690540, 9751058, 9759917, 12883891, 16288981, 1904693, 4424190, 6432599, 9868191, 15465786, 16082501

2193. MAR05057
   methionine [lysosome] → methionine [cytosol]
   Genes: SLC36A1
   Evidence: PMID 12930836, 16288981, 911815, 10049700, 10574970, 11389679, 11557028, 11564694, 12824232, 14574404

2194. MAR05058
   phenylalanine [lysosome] → phenylalanine [cytosol]
   Genes: SLC36A1
   Evidence: PMID 10049700, 10574970, 11389679, 11557028, 11564694, 12824232, 14574404

2195. MAR05059
   proline [lysosome] → proline [cytosol]
   Genes: SLC36A1
   Evidence: PMID 11004451, 911815
   MetaNetX MNXR103211

2196. MAR05060
   serine [lysosome] → serine [cytosol]
   Genes: SLC36A1
   Evidence: PMID 11004451, 911815

2197. MAR05061
   tryptophan [lysosome] → tryptophan [cytosol]
   Genes: SLC36A1

2198. MAR05062
   tyrosine [lysosome] → tyrosine [cytosol]
   Genes: OCA2 or SLC36A1
   Evidence: PMID 12930836, 16288981, 911815, 10049700, 10574970, 11389679, 11557028, 11564694, 12824232, 14574404

2199. MAR05063
   valine [lysosome] → valine [cytosol]
   Genes: SLC36A1

2200. MAR05064
   alanine [lysosome] → alanine [cytosol]
   Genes: SLC36A1
   Evidence: PMID 4684694, 911815
   MetaNetX MNXR95704

2201. MAR05065
   isoleucine [lysosome] → isoleucine [cytosol]
   Genes: SLC36A1
   Evidence: PMID 11004451, 11078698, 11311135, 11742806, 16785209, 911815

2202. MAR05066
   threonine [lysosome] → threonine [cytosol]
   Genes: SLC36A1
   Evidence: PMID 911815

2203. MAR05067
   glutamate [lysosome] → glutamate [cytosol]
   Genes: SLC36A1
   MetaNetX MNXR100301

2204. MAR05226
   GM2A [cytosol] → GM2A [lysosome] Closed in the default model.

2205. MAR05228
   apocytochrome-C [cytosol] → apocytochrome-C [lysosome] Closed in the default model.

2206. MAR05230
   LPL [cytosol] → LPL [lysosome] Closed in the default model.

2207. MAR07199
   [protein]-L-serine [cytosol] → [protein]-L-serine [lysosome] Closed in the default model.

2208. MAR07198
   [protein]-L-serine [lysosome] ⇌ [protein]-L-serine [endoplasmic reticulum]

2209. MAR07432
   [protein]-L-serine [Golgi apparatus] ⇌ [protein]-L-serine [lysosome]
   MetaNetX MNXR104656

2210. MAR07252
   D-xylose [lysosome] → D-xylose [cytosol]
   MetaNetX MNXR105270

2211. MAR08867
   D-xylose [cytosol] ⇌ D-xylose [extracellular]
   Genes: SLC2A3
   MetaNetX MNXR105270

2212. MAR07283
   [protein]-L-asparagine [cytosol] ⇌ [protein]-L-asparagine [lysosome]

2213. MAR07284
   [protein]-L-asparagine [lysosome] ⇌ [protein]-L-asparagine [endoplasmic reticulum]

2214. MAR07430
   mannose [lysosome] → mannose [cytosol]
   MetaNetX MNXR101402

2215. MAR04973
   mannose [cytosol] ⇌ mannose [extracellular]
   Genes: SLC2A3 or SLC2A1 or SLC2A2
   Evidence: PMID 12750891
   MetaNetX MNXR101402

2216. MAR04975
   mannose [extracellular] + Na+ [extracellular] → mannose [cytosol] + Na+ [cytosol]
   Genes: SLC5A9
   MetaNetX MNXR101404 Closed in the default model.

2217. MAR07470
   UDP-N-acetyl-D-galactosamine [cytosol] ⇌ UDP-N-acetyl-D-galactosamine [lysosome]
   MetaNetX MNXR105046

2218. MAR07711
   AMP [cytosol] ⇌ AMP [lysosome]

2219. MAR07720
   CMP [cytosol] ⇌ CMP [lysosome]

2220. MAR07724
   dTMP [cytosol] ⇌ dTMP [lysosome]

2221. MAR07730
   CoA [cytosol] ⇌ CoA [lysosome]
   MetaNetX MNXR96815

2222. MAR07732
   dephospho-CoA [cytosol] ⇌ dephospho-CoA [lysosome]
   MetaNetX MNXR97764

2223. MAR07762
   H2O2 [cytosol] → H2O2 [lysosome]
   MetaNetX MNXR98640 Closed in the default model.

2224. MAR07799
   ATP [cytosol] + 3 H+ [cytosol] + H2O [cytosol] → ADP [cytosol] + 4 H+ [lysosome] + Pi [cytosol]
   Genes: ATP6V0A1 or ATP6V1H or ATP6AP1 or ATP6V0A4 or TCIRG1 or ATP6V0B or ATP6V0D2 or ATP6V0D1 or ATP6V0A2 or ATP6V0C
   MetaNetX MNXR96136 Closed in the default model.

2225. MAR07907
   de-Fuc form of PA6 [extracellular] → de-Fuc form of PA6 [lysosome]
   MetaNetX MNXR104154 Closed in the default model.

2226. MAR07927
   10-formyl-THF [cytosol] ⇌ 10-formyl-THF [lysosome]
   MetaNetX MNXR94672

2227. MAR08118
   pentaglutamyl-folate(DHF) [cytosol] → pentaglutamyl-folate(DHF) [lysosome]
   MetaNetX MNXR95068 Closed in the default model.

2228. MAR08131
   dihydrofolate [cytosol] ⇌ dihydrofolate [lysosome]
   MetaNetX MNXR97428

2229. MAR08196
   beta-GalNAc-globoside [cytosol] ⇌ beta-GalNAc-globoside [lysosome]
   MetaNetX MNXR95254

2230. MAR08200
   alpha-GalNAc-globoside [cytosol] ⇌ alpha-GalNAc-globoside [lysosome]
   MetaNetX MNXR95231

2231. MAR08203
   globoside [cytosol] ⇌ globoside [lysosome]
   MetaNetX MNXR100060

2232. MAR08208
   sulfatide galactocerebroside [cytosol] ⇌ sulfatide galactocerebroside [lysosome]
   MetaNetX MNXR104359

2233. MAR08216
   digalactosylceramide [cytosol] ⇌ digalactosylceramide [lysosome]
   MetaNetX MNXR97497

2234. MAR08370
   N-acetylgalactosamine [lysosome] → N-acetylgalactosamine [cytosol]
   MetaNetX MNXR95244

2235. MAR08193
   N-acetylgalactosamine [cytosol] ⇌ N-acetylgalactosamine [Golgi apparatus]
   MetaNetX MNXR95244

2236. N-Acetylgalactosamine Export (MAR11322)
   N-acetylgalactosamine [cytosol] → N-acetylgalactosamine [extracellular]
   Evidence: PMID 25901891

2237. MAR08588
   maltose [cytosol] → maltose [lysosome] Closed in the default model.

2238. MAR08590
   maltotriose [cytosol] ⇌ maltotriose [lysosome]

2239. MAR08753
   methanol [cytosol] → methanol [lysosome]
   Rhea 34874, 34871; MetaNetX MNXR101464 Closed in the default model.

2240. MAR08765
   galactose [lysosome] → galactose [cytosol]
   MetaNetX MNXR100035

2241. MAR04858
   galactose [cytosol] → galactose [extracellular]
   Genes: SLC2A3 or SLC2A1 or SLC2A8 or SLC2A2 or SLC2A10
   Evidence: PMID 11780753, 11882499, 12750891, 16669350, 1701966, 3399500
   MetaNetX MNXR100025 Closed in the default model.

2242. MAR08876
   galactose [extracellular] + Na+ [extracellular] → galactose [cytosol] + Na+ [cytosol]
   Genes: SLC5A9
   MetaNetX MNXR100017 Closed in the default model.

2243. MAR08877
   galactose [extracellular] + 2 Na+ [extracellular] → galactose [cytosol] + 2 Na+ [cytosol]
   Genes: SLC5A1
   MetaNetX MNXR100025 Closed in the default model.

2244. Transport of D-Galactose from Extracellular Space to Cytosol of Mucosal Cells in Small Intestine (MAR06894)
   ATP [cytosol] + galactose [extracellular] + H2O [cytosol] + 2 Na+ [extracellular] → ADP [cytosol] + galactose [cytosol] + H+ [cytosol] + 2 Na+ [cytosol] + Pi [cytosol]
   Genes: SLC5A1
   Evidence: PMID 20522896, 14642859
   MetaNetX MNXR100011 Closed in the default model.

2245. D-Galactose Transport via Proton Symport (MAR11410), EC 2.4.1.92
   galactose [extracellular] + 2 H+ [extracellular] → galactose [cytosol] + 2 H+ [cytosol]
   Genes: SLC5A1
   Evidence: PMID 11024018, 11034615, 12748858, 2490366, 8063771
   MetaNetX MNXR100027 Closed in the default model.

2246. MAR08858
   UDP [cytosol] ⇌ UDP [lysosome]
   MetaNetX MNXR105076

2247. MAR08875
   6-deoxy-L-galactose [lysosome] → 6-deoxy-L-galactose [cytosol]
   MetaNetX MNXR99706

2248. MAR08885
   glucose [lysosome] → glucose [cytosol]
   MetaNetX MNXR100188

2249. MAR05029
   glucose [cytosol] → glucose [extracellular]
   Genes: SLC2A3 or SLC2A9 or SLC2A1 or SLC2A11 or SLC2A8 or SLC5A2 or SLC2A5 or SLC2A12 or SLC2A6 or SLC2A2 or SLC2A14 or SLC2A4 or SLC2A7 or SLC2A10
   Evidence: PMID 11780753, 11780754, 11882499, 16314530, 16669350, 9770484
   MetaNetX MNXR100238 Closed in the default model.

2250. MAR05450
   glucose [extracellular] + Na+ [extracellular] → glucose [cytosol] + Na+ [cytosol]
   Genes: SLC5A9 or SLC5A2 or SLC5A12 or SLC5A10 or SLC5A11
   Evidence: PMID 12748858
   MetaNetX MNXR100240 Closed in the default model.

2251. MAR07675
   glucose [cytosol] ⇌ glucose [Golgi apparatus]
   Genes: SLC2A1
   MetaNetX MNXR100188

2252. MAR05027
   glucose [cytosol] ⇌ glucose [endoplasmic reticulum]
   Genes: SLC2A1
   Evidence: PMID 11780753, 11780754, 11882499, 16314530, 16669350, 9770484
   MetaNetX MNXR100188

2253. Glucose Transport via Membrane Vesicle (MAR01377), EC 3.2.1.31
   glucose [endoplasmic reticulum] → glucose [extracellular]
   Evidence: PMID 11882499
   MetaNetX MNXR100188 Closed in the default model.

2254. MAR08884
   glucose [extracellular] + 2 Na+ [extracellular] → glucose [cytosol] + 2 Na+ [cytosol]
   Genes: SLC5A1
   MetaNetX MNXR100241 Closed in the default model.

2255. Transport of D-Glucose  via Proton Symport (MAR01378), EC 3.2.1.50
   glucose [extracellular] + 2 H+ [extracellular] → glucose [cytosol] + 2 H+ [cytosol]
   Genes: SLC5A1
   Evidence: PMID 11024018, 11034615, 12748858, 2490366, 8063771
   MetaNetX MNXR100239 Closed in the default model.

2256. Transport of D-Glucose from Extracellular Space to Cytosol of Mucosal Cells in Small Intestine (MAR06895)
   ATP [cytosol] + glucose [extracellular] + H2O [cytosol] + 2 Na+ [extracellular] → ADP [cytosol] + glucose [cytosol] + H+ [cytosol] + 2 Na+ [cytosol] + Pi [cytosol]
   Genes: SLC5A1
   Evidence: PMID 20522896, 14642859
   MetaNetX MNXR100225 Closed in the default model.

2257. MAR08908
   H+ [cytosol] + L-iduronic acid [cytosol] ⇌ H+ [lysosome] + L-iduronic acid [lysosome]
   Genes: SLC17A5
   MetaNetX MNXR100806

2258. MAR09672
   fatty acid pool [lysosome] → fatty acid pool [cytosol]

2259. MAR08720
   fatty acid pool [cytosol] → fatty acid pool [extracellular]
   MetaNetX MNXR103996 Closed in the default model.

2260. fatty acid pool transport (Cytosol to Peroxisome) (MAR10039)
   fatty acid pool [cytosol] ⇌ fatty acid pool [peroxisome]

2261. MAR00612
   CDP-diacylglycerol-LD-PI pool [lysosome] → CDP-diacylglycerol-LD-PI pool [endoplasmic reticulum]

2262. MAR04961
   N-acetylglucosamine [lysosome] → N-acetylglucosamine [endoplasmic reticulum]
   Evidence: PMID 3988731, 6706970, 7050120 Closed in the default model.

2263. MAR05250
   PI pool [lysosome] → PI pool [endoplasmic reticulum]

2264. MAR00467
   PI pool [cytosol] ⇌ PI pool [endoplasmic reticulum]

2265. MAR05251
   PC-LD pool [lysosome] → PC-LD pool [endoplasmic reticulum]

2266. MAR00461
   PC-LD pool [cytosol] ⇌ PC-LD pool [endoplasmic reticulum]
   Genes: PCTP
   MetaNetX MNXR102409

2267. MAR05252
   PE-LD pool [lysosome] → PE-LD pool [endoplasmic reticulum]

2268. Transport of Lysophosphatidylethanolamine (MAR07178)
   2 PE-LD pool [cytosol] ⇌ 2 PE-LD pool [endoplasmic reticulum]
   Genes: FABP1
   Evidence: PMID 9555061, 18511927, 9054409, 9082452, 19019918

2269. MAR05253
   PS-LD pool [lysosome] → PS-LD pool [endoplasmic reticulum]

2270. MAR00466
   PS-LD pool [cytosol] ⇌ PS-LD pool [endoplasmic reticulum]
   MetaNetX MNXR103316

2271. MAR05255
   2-lysolecithin pool [lysosome] → 2-lysolecithin pool [endoplasmic reticulum]

2272. MAR00462
   2-lysolecithin pool [cytosol] ⇌ 2-lysolecithin pool [endoplasmic reticulum]

2273. MAR09738
   (10Z)-heptadecenoic acid [lysosome] → (10Z)-heptadecenoic acid [cytosol]

2274. MAR09739
   (11Z,14Z)-eicosadienoic acid [lysosome] → (11Z,14Z)-eicosadienoic acid [cytosol]

2275. MAR09740
   (11Z,14Z,17Z)-eicosatrienoic acid [lysosome] → (11Z,14Z,17Z)-eicosatrienoic acid [cytosol]

2276. MAR09741
   (13Z)-eicosenoic acid [lysosome] → (13Z)-eicosenoic acid [cytosol]

2277. MAR09742
   (13Z)-octadecenoic acid [lysosome] → (13Z)-octadecenoic acid [cytosol]

2278. MAR09743
   (13Z,16Z)-docosadienoic acid [lysosome] → (13Z,16Z)-docosadienoic acid [cytosol]

2279. MAR09744
   (4Z,7Z,10Z,13Z,16Z)-DPA [lysosome] → (4Z,7Z,10Z,13Z,16Z)-DPA [cytosol]

2280. MAR09745
   (6Z,9Z)-octadecadienoic acid [lysosome] → (6Z,9Z)-octadecadienoic acid [cytosol]

2281. MAR09746
   (6Z,9Z,12Z,15Z,18Z)-TPA [lysosome] → (6Z,9Z,12Z,15Z,18Z)-TPA [cytosol]

2282. MAR09747
   (6Z,9Z,12Z,15Z,18Z,21Z)-THA [lysosome] → (6Z,9Z,12Z,15Z,18Z,21Z)-THA [cytosol]

2283. MAR09748
   (7Z)-octadecenoic acid [lysosome] → (7Z)-octadecenoic acid [cytosol]

2284. MAR09749
   (7Z)-tetradecenoic acid [lysosome] → (7Z)-tetradecenoic acid [cytosol]

2285. MAR09750
   (9E)-tetradecenoic acid [lysosome] → (9E)-tetradecenoic acid [cytosol]

2286. MAR09751
   (9Z,12Z,15Z,18Z)-TTA [lysosome] → (9Z,12Z,15Z,18Z)-TTA [cytosol]

2287. MAR09752
   (9Z,12Z,15Z,18Z,21Z)-TPA [lysosome] → (9Z,12Z,15Z,18Z,21Z)-TPA [cytosol]

2288. MAR09753
   10,13,16,19-docosatetraenoic acid [lysosome] → 10,13,16,19-docosatetraenoic acid [cytosol]

2289. MAR09754
   10,13,16-docosatriynoic acid [lysosome] → 10,13,16-docosatriynoic acid [cytosol]

2290. MAR09755
   12,15,18,21-tetracosatetraenoic acid [lysosome] → 12,15,18,21-tetracosatetraenoic acid [cytosol]

2291. MAR09756
   13,16,19-docosatrienoic acid [lysosome] → 13,16,19-docosatrienoic acid [cytosol]

2292. MAR09757
   7-palmitoleic acid [lysosome] → 7-palmitoleic acid [cytosol]

2293. MAR09758
   8,11-eicosadienoic acid [lysosome] → 8,11-eicosadienoic acid [cytosol]

2294. MAR09759
   9-eicosenoic acid [lysosome] → 9-eicosenoic acid [cytosol]

2295. MAR09760
   9-heptadecylenic acid [lysosome] → 9-heptadecylenic acid [cytosol]

2296. MAR09761
   adrenic acid [lysosome] → adrenic acid [cytosol]

2297. MAR09762
   arachidonate [lysosome] → arachidonate [cytosol]

2298. MAR09763
   behenic acid [lysosome] → behenic acid [cytosol]

2299. MAR09764
   cerotic acid [lysosome] → cerotic acid [cytosol]

2300. MAR09765
   cis-cetoleic acid [lysosome] → cis-cetoleic acid [cytosol]

2301. MAR09766
   cis-erucic acid [lysosome] → cis-erucic acid [cytosol]

2302. MAR09767
   cis-gondoic acid [lysosome] → cis-gondoic acid [cytosol]

2303. MAR09768
   cis-vaccenic acid [lysosome] → cis-vaccenic acid [cytosol]

2304. MAR09769
   DHA [lysosome] → DHA [cytosol]

2305. MAR09770
   dihomo-gamma-linolenate [lysosome] → dihomo-gamma-linolenate [cytosol]

2306. MAR09771
   DPA [lysosome] → DPA [cytosol]

2307. MAR09772
   eicosanoate [lysosome] → eicosanoate [cytosol]

2308. MAR09773
   elaidate [lysosome] → elaidate [cytosol]

2309. MAR09774
   EPA [lysosome] → EPA [cytosol]

2310. MAR09775
   gamma-linolenate [lysosome] → gamma-linolenate [cytosol]

2311. MAR09776
   henicosanoic acid [lysosome] → henicosanoic acid [cytosol]

2312. MAR09777
   lauric acid [lysosome] → lauric acid [cytosol]

2313. MAR09778
   lignocerate [lysosome] → lignocerate [cytosol]

2314. MAR09779
   linoleate [lysosome] → linoleate [cytosol]

2315. MAR09780
   linolenate [lysosome] → linolenate [cytosol]

2316. MAR09781
   margaric acid [lysosome] → margaric acid [cytosol]

2317. MAR09782
   mead acid [lysosome] → mead acid [cytosol]

2318. MAR09783
   myristic acid [lysosome] → myristic acid [cytosol]

2319. MAR09784
   nervonic acid [lysosome] → nervonic acid [cytosol]

2320. MAR00339
   ATP [cytosol] + H2O [cytosol] + nervonic acid [cytosol] → ADP [cytosol] + H+ [cytosol] + nervonic acid [extracellular] + Pi [cytosol]
   Genes: ABCA1

2321. MAR00336
   nervonic acid [extracellular] → nervonic acid [cytosol]
   Genes: SLC27A6 or FABP3 or SLC27A1 or CD36 or SLC27A3 or FABP2 or FABP1 or FABP7 or FABP5 or SLC27A4 or FABP6 or FABP4 or FABP12 or FABP9 Closed in the default model.

2322. MAR08947, EC 6.2.1.-
   Na+ [extracellular] + nervonic acid [extracellular] → Na+ [cytosol] + nervonic acid [cytosol]
   Genes: SLC27A6 or SLC27A1 or SLC27A3 or SLC27A4
   MetaNetX MNXR99460

2323. Transport of 15-Tetracosenoate, Diffusion (MAR11581)
   ATP [cytosol] + H2O [cytosol] + nervonic acid [extracellular] → ADP [cytosol] + H+ [cytosol] + nervonic acid [cytosol] + Pi [cytosol]
   Genes: SLC27A5 or SLC27A6 or SLC27A1 or SLC27A2 or SLC27A3 or SLC27A4
   Evidence: PMID 16868315, 17901542, 16357361, 17495600 Closed in the default model.

2324. MAR09785
   nonadecylic acid [lysosome] → nonadecylic acid [cytosol]

2325. MAR00281
   ATP [cytosol] + H2O [cytosol] + nonadecylic acid [cytosol] → ADP [cytosol] + H+ [cytosol] + nonadecylic acid [extracellular] + Pi [cytosol]
   Genes: ABCA1

2326. MAR00278
   nonadecylic acid [extracellular] → nonadecylic acid [cytosol]
   Genes: SLC27A6 or FABP3 or SLC27A1 or CD36 or SLC27A3 or FABP2 or FABP1 or FABP7 or FABP5 or SLC27A4 or FABP6 or FABP4 or FABP12 or FABP9

2327. MAR09786
   oleate [lysosome] → oleate [cytosol]

2328. MAR00265
   ATP [cytosol] + H2O [cytosol] + oleate [cytosol] → ADP [cytosol] + H+ [cytosol] + oleate [extracellular] + Pi [cytosol]
   Genes: ABCA1
   Evidence: PMID 16858612
   MetaNetX MNXR105488

2329. MAR00262
   oleate [extracellular] → oleate [cytosol]
   Genes: SLC27A6 or FABP3 or SLC27A1 or CD36 or SLC27A3 or FABP2 or FABP1 or FABP7 or FABP5 or SLC27A4 or FABP6 or FABP4 or FABP12 or FABP9
   Evidence: PMID 12883891, 12856180, 11023036, 1554704, 18021224, 4553030, 793184, 8725559, 8781017, 12739169
   MetaNetX MNXR99110 Closed in the default model.

2330. MAR08940, EC 6.2.1.-
   Na+ [extracellular] + oleate [extracellular] → Na+ [cytosol] + oleate [cytosol]
   Genes: SLC27A6 or SLC27A1 or SLC27A3 or SLC27A4
   MetaNetX MNXR99453

2331. Uptake of Octadecenoate (MAR07156)
   ATP [cytosol] + CoA [cytosol] + oleate [extracellular] → AMP [cytosol] + oleoyl-CoA [cytosol] + PPi [cytosol]
   Genes: SLC27A4
   Evidence: PMID 10518211, 20086080, 12856180, 26635907
   MetaNetX MNXR102175

2332. Fatty Acid Intracellular Transport (MAR01562)
   oleoyl-CoA [cytosol] ⇌ oleoyl-CoA [peroxisome]
   MetaNetX MNXR102156

2333. Postulated Transport Reaction (MAR02377), EC 2.3.1.86
   oleoyl-CoA [cytosol] → oleoyl-CoA [mitochondria]
   MetaNetX MNXR102156 Closed in the default model.

2334. MAR09787
   omega-3-arachidonic acid [lysosome] → omega-3-arachidonic acid [cytosol]

2335. MAR00359
   ATP [cytosol] + H2O [cytosol] + omega-3-arachidonic acid [cytosol] → ADP [cytosol] + H+ [cytosol] + omega-3-arachidonic acid [extracellular] + Pi [cytosol]
   Genes: ABCA1

2336. MAR00356
   omega-3-arachidonic acid [extracellular] → omega-3-arachidonic acid [cytosol]
   Genes: SLC27A6 or FABP3 or SLC27A1 or CD36 or SLC27A3 or FABP2 or FABP1 or FABP7 or FABP5 or SLC27A4 or FABP6 or FABP4 or FABP12 or FABP9

2337. MAR09788
   palmitate [lysosome] → palmitate [cytosol]

2338. MAR09789
   palmitolate [lysosome] → palmitolate [cytosol]

2339. MAR09790
   pentadecylic acid [lysosome] → pentadecylic acid [cytosol]

2340. MAR00215
   ATP [cytosol] + H2O [cytosol] + pentadecylic acid [cytosol] → ADP [cytosol] + H+ [cytosol] + pentadecylic acid [extracellular] + Pi [cytosol]
   Genes: ABCA1

2341. MAR00212
   pentadecylic acid [extracellular] → pentadecylic acid [cytosol]
   Genes: SLC27A6 or FABP3 or SLC27A1 or CD36 or SLC27A3 or FABP2 or FABP1 or FABP7 or FABP5 or SLC27A4 or FABP6 or FABP4 or FABP12 or FABP9

2342. MAR09791
   physeteric acid [lysosome] → physeteric acid [cytosol]

2343. MAR00211
   ATP [cytosol] + H2O [cytosol] + physeteric acid [cytosol] → ADP [cytosol] + H+ [cytosol] + physeteric acid [extracellular] + Pi [cytosol]
   Genes: ABCA1

2344. MAR00208
   physeteric acid [extracellular] → physeteric acid [cytosol]
   Genes: SLC27A6 or FABP3 or SLC27A1 or CD36 or SLC27A3 or FABP2 or FABP1 or FABP7 or FABP5 or SLC27A4 or FABP6 or FABP4 or FABP12 or FABP9

2345. MAR09792
   stearate [lysosome] → stearate [cytosol]

2346. MAR00253
   ATP [cytosol] + H2O [cytosol] + stearate [cytosol] → ADP [cytosol] + H+ [cytosol] + Pi [cytosol] + stearate [extracellular]
   Genes: ABCA1
   Evidence: PMID 16858612
   MetaNetX MNXR105489

2347. MAR00248
   stearate [extracellular] → stearate [cytosol]
   Genes: SLC27A6 or FABP3 or SLC27A1 or CD36 or SLC27A3 or FABP2 or FABP1 or FABP7 or FABP5 or SLC27A4 or FABP6 or FABP4 or FABP12 or FABP9
   Evidence: PMID 12883891, 12856180, 11023036, 1554704, 18021224, 4553030, 793184, 8725559, 8781017, 12739169
   MetaNetX MNXR104604 Closed in the default model.

2348. MAR08941, EC 6.2.1.-
   Na+ [extracellular] + stearate [extracellular] → Na+ [cytosol] + stearate [cytosol]
   Genes: SLC27A6 or SLC27A1 or SLC27A3 or SLC27A4
   MetaNetX MNXR99454

2349. Uptake of Octadecanoate (N-C18:0) (MAR08983)
   ATP [cytosol] + CoA [cytosol] + stearate [extracellular] → AMP [cytosol] + PPi [cytosol] + stearoyl-CoA [cytosol]
   Evidence: PMID 10518211, 20086080, 12856180, 26635907
   MetaNetX MNXR102141 Closed in the default model.

2350. Fatty Acid Intracellular Transport (MAR01719), EC 2.4.99.7
   stearoyl-CoA [cytosol] ⇌ stearoyl-CoA [peroxisome]
   MetaNetX MNXR104598

2351. Transport of Stearoyl Coenzyme A from Cytosol to Peroxisomes (MAR06812)
   ATP [cytosol] + H2O [cytosol] + stearoyl-CoA [cytosol] → ADP [cytosol] + H+ [cytosol] + Pi [cytosol] + stearoyl-CoA [peroxisome]
   Genes: ABCD1
   MetaNetX MNXR104597

2352. MAR09793
   stearidonic acid [lysosome] → stearidonic acid [cytosol]
   Genes: SLC27A5

2353. MAR00355
   ATP [cytosol] + H2O [cytosol] + stearidonic acid [cytosol] → ADP [cytosol] + H+ [cytosol] + Pi [cytosol] + stearidonic acid [extracellular]
   Genes: ABCA1

2354. MAR00352
   stearidonic acid [extracellular] → stearidonic acid [cytosol]
   Genes: SLC27A6 or FABP3 or SLC27A1 or CD36 or SLC27A3 or FABP2 or FABP1 or FABP7 or FABP5 or SLC27A4 or FABP6 or FABP4 or FABP12 or FABP9

2355. MAR09794
   tricosanoic acid [lysosome] → tricosanoic acid [cytosol]

2356. MAR00329
   ATP [cytosol] + H2O [cytosol] + tricosanoic acid [cytosol] → ADP [cytosol] + H+ [cytosol] + Pi [cytosol] + tricosanoic acid [extracellular]
   Genes: ABCA1

2357. MAR00326
   tricosanoic acid [extracellular] → tricosanoic acid [cytosol]
   Genes: SLC27A6 or FABP3 or SLC27A1 or CD36 or SLC27A3 or FABP2 or FABP1 or FABP7 or FABP5 or SLC27A4 or FABP6 or FABP4 or FABP12 or FABP9

2358. MAR09795
   tridecylic acid [lysosome] → tridecylic acid [cytosol]

2359. MAR00194
   ATP [cytosol] + H2O [cytosol] + tridecylic acid [cytosol] → ADP [cytosol] + H+ [cytosol] + Pi [cytosol] + tridecylic acid [extracellular]
   Genes: ABCA1

2360. MAR00191
   tridecylic acid [extracellular] → tridecylic acid [cytosol]
   Genes: SLC27A6 or FABP3 or SLC27A1 or CD36 or SLC27A3 or FABP2 or FABP1 or FABP7 or FABP5 or SLC27A4 or FABP6 or FABP4 or FABP12 or FABP9

2361. MAR09796
   ximenic acid [lysosome] → ximenic acid [cytosol]

2362. MAR00347
   ATP [cytosol] + H2O [cytosol] + ximenic acid [cytosol] → ADP [cytosol] + H+ [cytosol] + Pi [cytosol] + ximenic acid [extracellular]
   Genes: ABCA1

2363. MAR00344
   ximenic acid [extracellular] → ximenic acid [cytosol]
   Genes: SLC27A6 or FABP3 or SLC27A1 or CD36 or SLC27A3 or FABP2 or FABP1 or FABP7 or FABP5 or SLC27A4 or FABP6 or FABP4 or FABP12 or FABP9

2364. MAR00731
   ceramide pool [cytosol] → ceramide pool [Golgi apparatus]
   Genes: CERT1

2365. MAR00732
   CoA [cytosol] ⇌ CoA [Golgi apparatus]
   MetaNetX MNXR96815

2366. MAR00918
   UDP-galactose [cytosol] + UMP [Golgi apparatus] ⇌ UDP-galactose [Golgi apparatus] + UMP [cytosol]
   Genes: SLC35A3 or SLC35D2 or SLC35B4 or SLC35D2-HSD17B3
   MetaNetX MNXR105067

2367. MAR07715
   UMP [cytosol] ⇌ UMP [lysosome]
   Rhea 27929, 27926

2368. MAR07204
   UDP-glucuronate [cytosol] + UMP [Golgi apparatus] ⇌ UDP-glucuronate [Golgi apparatus] + UMP [cytosol]
   MetaNetX MNXR105065

2369. MAR07433
   UDP-N-acetyl-D-galactosamine [cytosol] + UMP [Golgi apparatus] ⇌ UDP-N-acetyl-D-galactosamine [Golgi apparatus] + UMP [cytosol]
   Genes: SLC35A2
   MetaNetX MNXR105081

2370. MAR07434
   UDP-N-acetylglucosamine [cytosol] + UMP [Golgi apparatus] ⇌ UDP-N-acetylglucosamine [Golgi apparatus] + UMP [cytosol]
   Genes: SLC35D2 or SLC35D2-HSD17B3
   MetaNetX MNXR105086

2371. MAR04879
   UDP-glucose [cytosol] + UMP [endoplasmic reticulum] ⇌ UDP-glucose [endoplasmic reticulum] + UMP [cytosol]
   Evidence: PMID 9759482
   MetaNetX MNXR105067

2372. MAR04880
   UDP-glucuronate [cytosol] + UMP [endoplasmic reticulum] ⇌ UDP-glucuronate [endoplasmic reticulum] + UMP [cytosol]
   Genes: SLC35D1
   Evidence: PMID 9759482
   MetaNetX MNXR105065

2373. MAR08859
   UMP [cytosol] → UMP [endoplasmic reticulum]
   Rhea 27929, 27926; MetaNetX MNXR105127 Closed in the default model.

2374. MAR04881
   UDP-N-acetylglucosamine [cytosol] + UMP [endoplasmic reticulum] → UDP-N-acetylglucosamine [endoplasmic reticulum] + UMP [cytosol]
   Genes: SLC35D2 or SLC35D2-HSD17B3
   Evidence: PMID 12759756, 17466261, 9759482
   MetaNetX MNXR105086

2375. MAR06385
   UDP-galactose [cytosol] + UMP [endoplasmic reticulum] → UDP-galactose [endoplasmic reticulum] + UMP [cytosol]
   Genes: SLC35A2
   Evidence: PMID 12759756
   MetaNetX MNXR105062

2376. MAR04892
   H2O [cytosol] ⇌ H2O [Golgi apparatus]
   Rhea 29670, 29667; MetaNetX MNXR98641

2377. MAR04955
   disialyl-T antigen [Golgi apparatus] → disialyl-T antigen [cytosol] Closed in the default model.

2378. MAR07173
   disialyl-T antigen [cytosol] → disialyl-T antigen [extracellular] Closed in the default model.

2379. MAR07201
   Xyl-L-Ser-[protein] [endoplasmic reticulum] → Xyl-L-Ser-[protein] [Golgi apparatus]
   MetaNetX MNXR105244

2380. MAR07431
   [protein]-L-serine [cytosol] → [protein]-L-serine [Golgi apparatus] Closed in the default model.

2381. MAR07437
   sialyl-Tn antigen [Golgi apparatus] → sialyl-Tn antigen [cytosol] Closed in the default model.

2382. MAR07184
   sialyl-Tn antigen [cytosol] → sialyl-Tn antigen [extracellular] Closed in the default model.

2383. MAR07693
   CMP [Golgi apparatus] + CMP-N-acetylneuraminate [cytosol] ⇌ CMP [cytosol] + CMP-N-acetylneuraminate [Golgi apparatus]
   Genes: SLC35A1
   MetaNetX MNXR96801

2384. MAR07740
   PAPS [cytosol] ⇌ PAPS [Golgi apparatus]
   Genes: SLC35B2
   MetaNetX MNXR102380

2385. MAR07743
   GDP [cytosol] + H+ [cytosol] ⇌ GDP [Golgi apparatus] + H+ [Golgi apparatus]
   Genes: KPNA6 or XPO7 or XPO6

2386. MAR07793
   H+ [cytosol] → H+ [Golgi apparatus]
   Rhea 34982, 34979; MetaNetX MNXR100765 Closed in the default model.

2387. MAR08084
   cGMP [cytosol] → cGMP [Golgi apparatus] Closed in the default model.

2388. MAR08086
   cAMP [cytosol] → cAMP [Golgi apparatus] Closed in the default model.

2389. MAR08153
   gal-glcnac-gal-globoside [cytosol] ⇌ gal-glcnac-gal-globoside [Golgi apparatus]
   MetaNetX MNXR99935

2390. MAR08157
   sialyl(1,3)-sialyl(2,6)-galactosylgloboside [cytosol] → sialyl(1,3)-sialyl(2,6)-galactosylgloboside [Golgi apparatus]
   MetaNetX MNXR95280 Closed in the default model.

2391. MAR08160
   sialyl(2,3)-sialyl(2,6)-galactosylgloboside [cytosol] → sialyl(2,3)-sialyl(2,6)-galactosylgloboside [Golgi apparatus]
   MetaNetX MNXR95282 Closed in the default model.

2392. MAR08163
   disialylgalactosylgloboside [cytosol] ⇌ disialylgalactosylgloboside [Golgi apparatus]
   MetaNetX MNXR95286

2393. MAR08195
   beta-GalNAc-globoside [cytosol] ⇌ beta-GalNAc-globoside [Golgi apparatus]
   MetaNetX MNXR95254

2394. MAR08199
   alpha-GalNAc-globoside [cytosol] ⇌ alpha-GalNAc-globoside [Golgi apparatus]
   MetaNetX MNXR95231

2395. MAR08205
   D-galactosyl-N-acylsphingosine [cytosol] ⇌ D-galactosyl-N-acylsphingosine [Golgi apparatus]
   MetaNetX MNXR100014

2396. MAR08207
   sulfatide galactocerebroside [cytosol] ⇌ sulfatide galactocerebroside [Golgi apparatus]
   MetaNetX MNXR104359

2397. MAR08213
   digalactosylceramidesulfate [cytosol] → digalactosylceramidesulfate [Golgi apparatus]
   MetaNetX MNXR97466 Closed in the default model.

2398. MAR08215
   digalactosylceramide [cytosol] → digalactosylceramide [Golgi apparatus]
   MetaNetX MNXR97482 Closed in the default model.

2399. MAR08222
   fucosyl-galactosylgloboside [cytosol] → fucosyl-galactosylgloboside [Golgi apparatus]
   MetaNetX MNXR99705 Closed in the default model.

2400. MAR08230
   9-O-acetylated-GD3 [cytosol] ⇌ 9-O-acetylated-GD3 [Golgi apparatus]
   MetaNetX MNXR102104

2401. MAR08232
   9-O-acetylated-GT3 [cytosol] ⇌ 9-O-acetylated-GT3 [Golgi apparatus]
   MetaNetX MNXR102106

2402. MAR08241
   SM pool [cytosol] ⇌ SM pool [Golgi apparatus]
   MetaNetX MNXR104488

2403. Vesicle Transport of Sphingomyelin from Golgi to Extracellular (MAR12084)
   SM pool [Golgi apparatus] → SM pool [extracellular] Closed in the default model.

2404. Endocytosis of Sphingomyelin (MAR12085)
   ATP [lysosome] + H2O [lysosome] + SM pool [extracellular] → ADP [lysosome] + H+ [lysosome] + Pi [lysosome] + SM pool [lysosome] Closed in the default model.

2405. MAR08252
   galgalgalthcrm heparan sulfate [cytosol] ⇌ galgalgalthcrm heparan sulfate [Golgi apparatus]
   MetaNetX MNXR99974

2406. MAR08265
   fucacgalfucgalacglcgalgluside heparan sulfate [cytosol] ⇌ fucacgalfucgalacglcgalgluside heparan sulfate [Golgi apparatus]
   MetaNetX MNXR99685

2407. MAR08269
   fucgalfucgalacglcgalgluside heparan sulfate [cytosol] ⇌ fucgalfucgalacglcgalgluside heparan sulfate [Golgi apparatus]
   MetaNetX MNXR99700

2408. MAR08272
   glycolipid [cytosol] → glycolipid [Golgi apparatus]
   MetaNetX MNXR99680 Closed in the default model.

2409. MAR08282
   galfuc12gal14acglcgalgluside heparan sulfate [cytosol] ⇌ galfuc12gal14acglcgalgluside heparan sulfate [Golgi apparatus]
   MetaNetX MNXR99968

2410. MAR08289
   type III A glycolipid [cytosol] ⇌ type III A glycolipid [Golgi apparatus]
   MetaNetX MNXR95237

2411. MAR08296
   type IIIAb [cytosol] ⇌ type IIIAb [Golgi apparatus]
   MetaNetX MNXR95239

2412. MAR08299
   galfucgalacglcgal14acglcgalgluside heparan sulfate [cytosol] → galfucgalacglcgal14acglcgalgluside heparan sulfate [Golgi apparatus]
   MetaNetX MNXR99970 Closed in the default model.

2413. Blood Group Intracellular Transport (MAR01340), EC 3.2.1.23
   galfucgalacglcgal14acglcgalgluside heparan sulfate [Golgi apparatus] ⇌ G00083 [cytosol]
   MetaNetX MNXR99968

2414. MAR09646
   G00083 [cytosol] ⇌ G00083 [extracellular]

2415. MAR08303
   galgalfucfucgalacglcgalacglcgal14acglcgalgluside heparan sulfate [cytosol] ⇌ galgalfucfucgalacglcgalacglcgal14acglcgalgluside heparan sulfate [Golgi apparatus]
   MetaNetX MNXR99972

2416. MAR08310
   fucfucfucgalacglc13galacglcgal14acglcgalgluside heparan sulfate [cytosol] ⇌ fucfucfucgalacglc13galacglcgal14acglcgalgluside heparan sulfate [Golgi apparatus]
   MetaNetX MNXR99694

2417. MAR08312
   fucfuc132galacglcgal14acglcgalgluside heparan sulfate [cytosol] → fucfuc132galacglcgal14acglcgalgluside heparan sulfate [Golgi apparatus]
   MetaNetX MNXR99692 Closed in the default model.

2418. MAR08314
   fucfucfucgalacglcgal14acglcgalgluside heparan sulfate [cytosol] → fucfucfucgalacglcgal14acglcgalgluside heparan sulfate [Golgi apparatus]
   MetaNetX MNXR99696 Closed in the default model.

2419. MAR08320
   IV3Neu5Ac,III4Fuc-Lc4Cer [cytosol] ⇌ IV3Neu5Ac,III4Fuc-Lc4Cer [Golgi apparatus]
   MetaNetX MNXR99686

2420. MAR08323
   lacto-N-fucopentaosyl-III-ceramide [cytosol] → lacto-N-fucopentaosyl-III-ceramide [Golgi apparatus]
   MetaNetX MNXR99698 Closed in the default model.

2421. MAR08328
   3,8-LD1 [cytosol] → 3,8-LD1 [Golgi apparatus]
   MetaNetX MNXR95284 Closed in the default model.

2422. MAR08335
   III3Fuc-nLc6Cer [cytosol] → III3Fuc-nLc6Cer [Golgi apparatus]
   MetaNetX MNXR99676 Closed in the default model.

2423. MAR08338
   VI3NeuAc-nLc6Cer [cytosol] → VI3NeuAc-nLc6Cer [Golgi apparatus]
   MetaNetX MNXR95293 Closed in the default model.

2424. MAR08793
   PAP [Golgi apparatus] → PAP [cytosol]
   MetaNetX MNXR102382

2425. MAR08834
   Pi [Golgi apparatus] → Pi [cytosol]
   MetaNetX MNXR102871

2426. MAR08874
   IV3NeuAc,III3Fuc-nLc4Cer [cytosol] → IV3NeuAc,III3Fuc-nLc4Cer [Golgi apparatus]
   MetaNetX MNXR99684 Closed in the default model.

2427. MAR08880
   GD1beta [cytosol] ⇌ GD1beta [Golgi apparatus]
   MetaNetX MNXR100081

2428. MAR08882
   GD1c [cytosol] ⇌ GD1c [Golgi apparatus]
   MetaNetX MNXR100084

2429. MAR08895
   GP1calpha [cytosol] ⇌ GP1calpha [Golgi apparatus]
   MetaNetX MNXR100394

2430. MAR08897
   GP1c [cytosol] → GP1c [Golgi apparatus]
   MetaNetX MNXR100396 Closed in the default model.

2431. MAR08900
   GQ1balpha [cytosol] ⇌ GQ1balpha [Golgi apparatus]
   MetaNetX MNXR100424

2432. MAR08902
   GQ1b [cytosol] → GQ1b [Golgi apparatus]
   MetaNetX MNXR100426 Closed in the default model.

2433. MAR08904
   GT1a [cytosol] → GT1a [Golgi apparatus]
   MetaNetX MNXR100439 Closed in the default model.

2434. MAR08920
   mannose [Golgi apparatus] → mannose [cytosol]
   MetaNetX MNXR101402

2435. MAR09665
   AMP [Golgi apparatus] → AMP [cytosol] Closed in the default model.

2436. MAR09666
   phosphatidate-LD-PC pool [Golgi apparatus] → phosphatidate-LD-PC pool [cytosol] Closed in the default model.

2437. phosphatidate-LD-PC pool transport(Cytosol to Mitochondria) (MAR10052)
   phosphatidate-LD-PC pool [cytosol] → phosphatidate-LD-PC pool [mitochondria] Closed in the default model.

2438. MAR09667
   n5m2masn [Golgi apparatus] ⇌ n5m2masn [cytosol]

2439. MAR09648
   n5m2masn [cytosol] ⇌ n5m2masn [extracellular]

2440. MAR09668
   glcnac-alpha-1,4-core 2 [Golgi apparatus] → glcnac-alpha-1,4-core 2 [cytosol] Closed in the default model.

2441. MAR09655
   glcnac-alpha-1,4-core 2 [cytosol] → glcnac-alpha-1,4-core 2 [extracellular] Closed in the default model.

2442. MAR09669
   core 5 [Golgi apparatus] → core 5 [cytosol] Closed in the default model.

2443. MAR09660
   core 5 [cytosol] → core 5 [extracellular] Closed in the default model.

2444. MAR09670
   core 7 [Golgi apparatus] → core 7 [cytosol] Closed in the default model.

2445. MAR09661
   core 7 [cytosol] → core 7 [extracellular] Closed in the default model.

2446. MAR09671
   core 8 [Golgi apparatus] → core 8 [cytosol] Closed in the default model.

2447. MAR09662
   core 8 [cytosol] → core 8 [extracellular] Closed in the default model.

2448. MAR07182
   G00032 [Golgi apparatus] → G00032 [extracellular]

2449. MAR07330
   G00022 [Golgi apparatus] → G00022 [extracellular]

2450. MAR07307
   (alpha-D-mannosyl)8-beta-D-mannosyl-diacetylchitobiosyl-L-asparagine (protein) [endoplasmic reticulum] → (alpha-D-mannosyl)8-beta-D-mannosyl-diacetylchitobiosyl-L-asparagine (protein) [Golgi apparatus]
   MetaNetX MNXR101324

2451. MAR01809
   5beta-cholestan-3alpha,7alpha,12alpha-triol [cytosol] ⇌ 5beta-cholestan-3alpha,7alpha,12alpha-triol [endoplasmic reticulum]
   MetaNetX MNXR105242